Path2Models BMID000000141014: Zeatin biosynthesis
Organism: Enterobacter asburiae (strain LF7a)
1 reaction and 1 gene.
The model assigns no subsystems; reactions are grouped by the KEGG pathway of their KEGG reaction, so a group may be only a fragment of its pathway. Arrows are two-way because the pipeline did not curate directions.

reaction | equation | compartment | EC | gene rule | PMID
delta2-isopentenyl-diphosphate:tRNA isopentenyltransferase | Dimethylallyl diphosphate + polynucleotide <=> diphosphate(3-) + tRNA containing 6-isopentenyladenosine | intracellular | 2.5.1.75, 2.5.1.8 | Entas_0390 | -